EMBL GEMs Acinetobacter guillouiae NIPH 991: Fatty Acid Degradation
Organism: Acinetobacter guillouiae NIPH 991
3 reactions and 5 genes.
The model file names no subsystems; reactions are grouped by the subsystem or pathway that their identifiers have in BiGG, VMH, KEGG or MetaCyc, so a group may be only a fragment of its pathway.

1. Acyl-CoA dehydrogenase (butanoyl-CoA) (ACOAD1), EC 1.3.99.2
   Crotonoyl-CoA + H+ + NADH -> Butanoyl-CoA + NAD+  (cytosol)
   Genes: AS4_RS07975 [WP_004721459_1] or WP_004822594.1 or WP_004822595.1

2. Acyl-CoA dehydrogenase (hexanoyl-CoA) (ACOAD2), EC 1.3.1.44
   H+ + Trans-Hex-2-enoyl-CoA + NADH -> Hexanoyl-CoA (n-C6:0CoA) + NAD+  (cytosol)
   Genes: AS4_RS07975 [WP_004721459_1] or WP_004822594.1 or WP_004823070.1

3. Fatty acid  CoA ligase  tetradecanoate (FACOAL140)
   ATP + CoA + Tetradecanoate (n-C14:0) -> AMP + Diphosphate + Tetradecanoyl-CoA (n-C14:0CoA)  (cytosol)
   Genes: WP_004822124.1

Genes: AS4_RS07975, WP_004822594.1, WP_004822595.1, WP_004823070.1, WP_004822124.1